One subsystem of AGORA2 Escherichia coli KTE90, a genome-scale metabolic model of Escherichia coli KTE90, version 2.01: 18 reactions and 10 genes.

1. Hydrolysis of L-alanyl-L-aspartate, EC 3.4.11.23
   L-alanyl-L-aspartate + Water <=> L-alanine + L-aspartate  (cytosol)
   Genes: (WGU_RS21655 or WP_001018194.1) or WGU_RS00415 or WGU_RS09640 or WGU_RS17030 or WGU_RS21095 or WGU_RS17670 or (WP_000133582.1 or WGU_RS08985) or (WGU_RS17670 or WGU_RS22855)

2. Hydrolysis of L-alanyl-L-glutamine, EC 3.4.11.23
   L-alanyl-L-glutamine + Water <=> L-alanine + L-glutamine  (cytosol)
   Genes: (WP_001018194.1 or WGU_RS21655) or WGU_RS00415 or WGU_RS09640 or WGU_RS17030 or WGU_RS21095 or WGU_RS17670 or (WGU_RS08985 or WP_000133582.1) or (WGU_RS17670 or WGU_RS22855)

3. Hydrolysis of L-alanyl-L-glutamate, EC 3.4.11.23
   L-alanyl-L-glutamate + Water <=> L-alanine + L-glutamate  (cytosol)
   Genes: (WGU_RS21655 or WP_001018194.1) or WGU_RS00415 or WGU_RS09640 or WGU_RS17030 or WGU_RS21095 or WGU_RS17670 or (WP_000133582.1 or WGU_RS08985) or (WGU_RS22855 or WGU_RS17670)

4. Hydrolysis of L-alanylglycine, EC 3.4.11.23
   L-alanylglycine + Water <=> L-alanine + Glycine  (cytosol)
   Genes: (WGU_RS21655 or WP_001018194.1) or WGU_RS00415 or WGU_RS09640 or WGU_RS17030 or WGU_RS21095 or WGU_RS17670 or (WP_000133582.1 or WGU_RS08985) or (WGU_RS17670 or WGU_RS22855)

5. Hydrolysis of L-alanyl-L-histidine, EC 3.4.11.23
   L-alanyl-L-histidine + Water <=> L-alanine + L-histidine  (cytosol)
   Genes: (WGU_RS21655 or WP_001018194.1) or WGU_RS00415 or WGU_RS09640 or WGU_RS17030 or WGU_RS21095 or WGU_RS17670 or (WP_000133582.1 or WGU_RS08985) or (WGU_RS17670 or WGU_RS22855)

6. Hydrolysis of L-alanyl-L-leucine, EC 3.4.11.23
   L-alanyl-L-leucine + Water <=> L-alanine + L-leucine  (cytosol)
   Genes: (WGU_RS21655 or WP_001018194.1) or WGU_RS00415 or WGU_RS09640 or WGU_RS17030 or WGU_RS21095 or WGU_RS17670 or (WGU_RS08985 or WP_000133582.1) or (WGU_RS17670 or WGU_RS22855)

7. Hydrolysis of L-alanyl-L-threonine, EC 3.4.11.23
   L-alanyl-L-threonine + Water <=> L-alanine + L-threonine  (cytosol)
   Genes: (WP_001018194.1 or WGU_RS21655) or WGU_RS00415 or WGU_RS09640 or WGU_RS17030 or WGU_RS21095 or WGU_RS17670 or (WGU_RS08985 or WP_000133582.1) or (WGU_RS17670 or WGU_RS22855)

8. Hydrolysis of L-methionyl-L-alanine, EC 3.4.11.23
   Water + L-methionyl-L-alanine <=> L-alanine + L-methionine  (cytosol)
   Genes: (WP_001018194.1 or WGU_RS21655) or WGU_RS00415 or WGU_RS09640 or WGU_RS17030 or WGU_RS21095 or WGU_RS17670 or (WGU_RS08985 or WP_000133582.1) or (WGU_RS17670 or WGU_RS22855)

9. Hydrolysis of Glycyl-L-methionine, EC 3.4.11.23
   Glycyl-L-methionine + Water <=> Glycine + L-methionine  (cytosol)
   Genes: (WP_001018194.1 or WGU_RS21655) or WGU_RS00415 or WGU_RS09640 or WGU_RS17030 or WGU_RS21095 or WGU_RS17670 or (WGU_RS08985 or WP_000133582.1) or (WGU_RS22855 or WGU_RS17670)

10. Hydrolysis of Glycyl-L-asparagine, EC 3.4.11.23
   Glycyl-L-asparagine + Water <=> L-asparagine + Glycine  (cytosol)
   Genes: (WGU_RS21655 or WP_001018194.1) or WGU_RS00415 or WGU_RS09640 or WGU_RS17030 or WGU_RS21095 or WGU_RS17670 or (WP_000133582.1 or WGU_RS08985) or (WGU_RS22855 or WGU_RS17670)

11. Hydrolysis of Glycyl-L-aspartate, EC 3.4.11.23
   Glycyl-L-aspartate + Water <=> L-aspartate + Glycine  (cytosol)
   Genes: (WGU_RS21655 or WP_001018194.1) or WGU_RS00415 or WGU_RS09640 or WGU_RS17030 or WGU_RS21095 or WGU_RS17670 or (WGU_RS08985 or WP_000133582.1) or (WGU_RS17670 or WGU_RS22855)

12. Hydrolysis of Glycyl-L-glutamine, EC 3.4.11.23
   Glycyl-L-glutamine + Water <=> L-glutamine + Glycine  (cytosol)
   Genes: (WP_001018194.1 or WGU_RS21655) or WGU_RS00415 or WGU_RS09640 or WGU_RS17030 or WGU_RS21095 or WGU_RS17670 or (WGU_RS08985 or WP_000133582.1) or (WGU_RS22855 or WGU_RS17670)

13. Hydrolysis of Glycyl-L-glutamate, EC 3.4.11.23
   Glycyl-L-glutamate + Water <=> L-glutamate + Glycine  (cytosol)
   Genes: (WGU_RS21655 or WP_001018194.1) or WGU_RS00415 or WGU_RS09640 or WGU_RS17030 or WGU_RS21095 or WGU_RS17670 or (WGU_RS08985 or WP_000133582.1) or (WGU_RS22855 or WGU_RS17670)

14. Hydrolysis of Glycylleucine, EC 3.4.11.2
   Glycylleucine + Water <=> Glycine + L-leucine  (cytosol)
   Genes: (WGU_RS21655 or WP_001018194.1) or WGU_RS00415 or WGU_RS09640 or WGU_RS17030 or WGU_RS21095 or WGU_RS17670 or (WP_000133582.1 or WGU_RS08985) or (WGU_RS17670 or WGU_RS22855)

15. Hydrolysis of Glycylphenylalanine, EC 3.4.11.2
   Glycylphenylalanine + Water <=> Glycine + L-phenylalanine  (cytosol)
   Genes: (WP_001018194.1 or WGU_RS21655) or WGU_RS00415 or WGU_RS09640 or WGU_RS17030 or WGU_RS21095 or WGU_RS17670 or (WGU_RS08985 or WP_000133582.1) or (WGU_RS17670 or WGU_RS22855)

16. Hydrolysis of Prolylglycine, EC 3.4.13.18
   Glycylproline + Water <=> Glycine + L-proline  (cytosol)
   Genes: (WP_001018194.1 or WGU_RS21655) or WGU_RS00415 or WGU_RS09640 or WGU_RS17030 or WGU_RS21095 or WGU_RS17670 or (WP_000133582.1 or WGU_RS08985) or (WGU_RS17670 or WGU_RS22855)

17. Hydrolysis of Glycyl-L-tyrosine, EC 3.4.11.23
   Glycyl-L-tyrosine + Water <=> Glycine + L-tyrosine  (cytosol)
   Genes: (WP_001018194.1 or WGU_RS21655) or WGU_RS00415 or WGU_RS09640 or WGU_RS17030 or WGU_RS21095 or WGU_RS17670 or (WP_000133582.1 or WGU_RS08985) or (WGU_RS17670 or WGU_RS22855)

18. Gly-Cys aminopeptidase
   Gly-Cys + Water => L-cysteine + Glycine  (cytosol)
   Genes: (WP_001018194.1 or WGU_RS21655) or WGU_RS00415 or WGU_RS09640 or WGU_RS17030 or WGU_RS21095 or WGU_RS17670 or (WGU_RS08985 or WP_000133582.1) or (WGU_RS22855 or WGU_RS17670)

Subsystem: Peptide metabolism